Campylobacter_jejuni_subsp._jejuni_CF93-6_SEED_model (yw595/SEED): Fatty Acid Biosynthesis FASII
Organism: Campylobacter jejuni subsp. jejuni
33 reactions and 14 genes.

1. (3R)-3-Hydroxydecanoyl-[acyl-carrier-protein]:NADP+ oxidoreductase (rxn05338), EC 1.1.1.100
   NADP + (R)-3-Hydroxydecanoyl-[acyl-carrier protein] ⇌ NADPH + H+ + 3-oxodecanoyl-acp  (cytosol)
   Genes: (peg.736) or (peg.918)

2. (3R)-3-Hydroxybutanoyl-[acyl-carrier-protein] hydro-lyase (rxn05333), EC 2.3.1.85
   (R)-3-Hydroxydecanoyl-[acyl-carrier protein] ⇌ H2O + (2E)-Decenoyl-[acp]  (cytosol)
   Genes: peg.1405

3. Decanoyl-[acyl-carrier protein]:malonyl-CoA (rxn05327), EC 1.3.1.9
   NADH + H+ + (2E)-Decenoyl-[acp] → NAD + Decanoyl-ACP  (cytosol)
   Genes: peg.375

4. Decanoyl-[acyl-carrier protein]:malonyl-[acyl-carrier-protein] (rxn05348), EC 2.3.1.41
   H+ + Decanoyl-ACP + Malonyl-acyl-carrierprotein- → CO2 + 3-oxododecanoyl-acp + ACP  (cytosol)
   Genes: (peg.475 and peg.742) or (peg.632 and peg.742)

5. (3R)-3-Hydroxydodecanoyl-[acyl-carrier-protein]:NADP+ oxidoreductase (rxn05340), EC 1.1.1.100
   NADP + D-3-Hydroxydodecanoyl-[acp] ⇌ NADPH + H+ + 3-oxododecanoyl-acp  (cytosol)
   Genes: (peg.736) or (peg.918)

6. CoA:apo-[acyl-carrier-protein] pantetheinephosphotransferase (rxn06023), EC 2.7.8.-, 2.7.8.7
   CoA + apo-ACP ⇌ Adenosine 3-5-bisphosphate + ACP  (cytosol)
   Genes: peg.365

7. acetyl-CoA:[acyl-carrier-protein] S-acetyltransferase (rxn05349), EC 2.3.1.180
   Acetyl-CoA + ACP ⇌ CoA + Acetyl-ACP  (cytosol)
   Genes: (peg.475 and peg.742) or (peg.632 and peg.742)

8. Acyl-[acyl-carrier-protein]:malonyl-[acyl-carrier-protein] (rxn05347), EC 2.3.1.41
   H+ + Malonyl-acyl-carrierprotein- + Acetyl-ACP → CO2 + Acetoacetyl-ACP + ACP  (cytosol)
   Genes: (peg.475 and peg.742) or (peg.632 and peg.742)

9. (3R)-3-Hydroxybutanoyl-[acyl-carrier protein]:NADP+ oxidoreductase (rxn05339), EC 1.1.1.100
   NADP + (R)-3-Hydroxybutanoyl-[acyl-carrier protein] ⇌ NADPH + H+ + Acetoacetyl-ACP  (cytosol)
   Genes: (peg.736) or (peg.918)

10. malonyl-ACP:[acyl-carrier-protein] transferase (rxn05465), EC 2.3.1.39
   Malonyl-CoA + ACP ⇌ CoA + Malonyl-acyl-carrierprotein-  (cytosol)
   Genes: peg.1252

11. butyryl-[acyl-carrier protein]:malonyl-[acyl-carrier-protein] (rxn05346), EC 2.3.1.41
   H+ + Butyryl-ACP + Malonyl-acyl-carrierprotein- → CO2 + 3-Oxohexanoyl-[acp] + ACP  (cytosol)
   Genes: (peg.475 and peg.742) or (peg.632 and peg.742)

12. (3R)-3-Hydroxyhexanoyl-[acyl-carrier-protein]:NADP+ oxidoreductase (rxn05337), EC 1.1.1.100
   NADP + D-3-Hydroxyhexanoyl-[acp] ⇌ NADPH + H+ + 3-Oxohexanoyl-[acp]  (cytosol)
   Genes: (peg.736) or (peg.918)

13. Tetradecanoyl-[acyl-carrier protein]:malonyl-[acyl-carrier-protein] (rxn05344), EC 2.3.1.41
   H+ + Myristoyl-ACP + Malonyl-acyl-carrierprotein- → CO2 + 3-oxohexadecanoyl-acp + ACP  (cytosol)
   Genes: (peg.475 and peg.742) or (peg.632 and peg.742)

14. (3R)-3-Hydroxypalmitoyl-[acyl-carrier-protein]:NADP+ oxidoreductase (rxn05336), EC 1.1.1.100
   NADP + R-3-hydroxypalmitoyl-acyl-carrierprotein- ⇌ NADPH + H+ + 3-oxohexadecanoyl-acp  (cytosol)
   Genes: (peg.736) or (peg.918)

15. hexanoyl-[acyl-carrier protein]:malonyl-[acyl-carrier-protein] (rxn05350), EC 2.3.1.41
   H+ + Hexanoyl-ACP + Malonyl-acyl-carrierprotein- → CO2 + 3-oxooctanoyl-acp + ACP  (cytosol)
   Genes: (peg.475 and peg.742) or (peg.632 and peg.742)

16. (3R)-3-Hydroxyoctanoyl-[acyl-carrier-protein]:NADP+ oxidoreductase (rxn05341), EC 1.1.1.100
   NADP + (R)-3-Hydroxyoctanoyl-[acyl-carrier protein] ⇌ NADPH + H+ + 3-oxooctanoyl-acp  (cytosol)
   Genes: (peg.736) or (peg.918)

17. dodecanoyl-[acyl-carrier-protein]:malonyl-[acyl-carrier-protein] (rxn05345), EC 2.3.1.41
   H+ + Dodecanoyl-ACP + Malonyl-acyl-carrierprotein- → CO2 + 3-oxotetradecanoyl-acp + ACP  (cytosol)
   Genes: (peg.475 and peg.742) or (peg.632 and peg.742)

18. (3R)-3-Hydroxytetradecanoyl-[acyl-carrier-protein]:NADP+ (rxn05342), EC 1.1.1.100
   NADP + HMA ⇌ NADPH + H+ + 3-oxotetradecanoyl-acp  (cytosol)
   Genes: (peg.736) or (peg.918)

19. Octanoyl-[acyl-carrier protein]:malonyl-[acyl-carrier-protein] (rxn05343), EC 2.3.1.41
   H+ + Octanoyl-ACP + Malonyl-acyl-carrierprotein- → CO2 + 3-oxodecanoyl-acp + ACP  (cytosol)
   Genes: (peg.475 and peg.742) or (peg.632 and peg.742)

20. (3R)-3-Hydroxybutanoyl-[acyl-carrier-protein] hydro-lyase (rxn05330), EC 2.3.1.85
   D-3-Hydroxyhexanoyl-[acp] ⇌ H2O + (2E)-Hexenoyl-[acp]  (cytosol)
   Genes: peg.1405

21. Hexanoyl-[acyl-carrier protein]:malonyl-CoA (rxn05326), EC 1.3.1.9
   NADH + H+ + (2E)-Hexenoyl-[acp] → NAD + Hexanoyl-ACP  (cytosol)
   Genes: peg.375

22. (3R)-3-Hydroxypalmitoyl-[acyl-carrier-protein] hydro-lyase (rxn05332), EC 2.3.1.85
   R-3-hydroxypalmitoyl-acyl-carrierprotein- ⇌ H2O + (2E)-Hexadecenoyl-[acp]  (cytosol)
   Genes: peg.1405

23. Hexadecanoyl-[acyl-carrier protein]:malonyl-CoA (rxn05328), EC 1.3.1.9
   NADH + H+ + (2E)-Hexadecenoyl-[acp] → NAD + hexadecanoyl-acp  (cytosol)
   Genes: peg.375

24. (3R)-3-Hydroxybutanoyl-[acyl-carrier-protein] hydro-lyase (rxn05329), EC 4.2.1.58
   (R)-3-Hydroxybutanoyl-[acyl-carrier protein] ⇌ H2O + But-2-enoyl-[acyl-carrier protein]  (cytosol)
   Genes: peg.1405

25. Butyryl-[acyl-carrier protein]:malonyl-CoA (rxn05322), EC 1.3.1.9
   NADH + H+ + But-2-enoyl-[acyl-carrier protein] → NAD + Butyryl-ACP  (cytosol)
   Genes: peg.375

26. (3R)-3-Hydroxypalmitoyl-[acyl-carrier-protein] hydro-lyase (rxn05335), EC 2.3.1.85
   HMA ⇌ H2O + (2E)-Tetradecenoyl-[acp]  (cytosol)
   Genes: peg.1405

27. Tetradecanoyl-[acyl-carrier protein]:malonyl-CoA (rxn05323), EC 1.3.1.9
   NADH + H+ + (2E)-Tetradecenoyl-[acp] → NAD + Myristoyl-ACP  (cytosol)
   Genes: peg.375

28. (3R)-3-Hydroxybutanoyl-[acyl-carrier-protein] hydro-lyase (rxn05334), EC 2.3.1.85
   (R)-3-Hydroxyoctanoyl-[acyl-carrier protein] ⇌ H2O + (2E)-Octenoyl-[acp]  (cytosol)
   Genes: peg.1405

29. Octanoyl-[acyl-carrier protein]:malonyl-CoA (rxn05325), EC 1.3.1.9
   NADH + H+ + (2E)-Octenoyl-[acp] → NAD + Octanoyl-ACP  (cytosol)
   Genes: peg.375

30. (3R)-3-Hydroxybutanoyl-[acyl-carrier-protein] hydro-lyase (rxn05331), EC 2.3.1.85
   D-3-Hydroxydodecanoyl-[acp] ⇌ H2O + (2E)-Dodecenoyl-[acp]  (cytosol)
   Genes: peg.1405

31. Dodecanoyl-[acyl-carrier protein]:malonyl-CoA (rxn05324), EC 1.3.1.9
   NADH + H+ + (2E)-Dodecenoyl-[acp] → NAD + Dodecanoyl-ACP  (cytosol)
   Genes: peg.375

32. Acetyl-CoA:carbon-dioxide ligase (ADP-forming) (rxn06673), EC 6.4.1.2
   Acetyl-CoA + Carboxybiotin-carboxyl-carrier protein ⇌ Malonyl-CoA + Holo-[carboxylase]  (cytosol)
   Genes: peg.1263 and peg.743

33. biotin-carboxyl-carrier-protein:carbon-dioxide ligase (ADP-forming) (rxn06672), EC 6.3.4.14
   ATP + H2CO3 + Holo-[carboxylase] ⇌ ADP + Phosphate + H+ + Carboxybiotin-carboxyl-carrier protein  (cytosol)
   Genes: peg.1235 and peg.486 and peg.487

Genes: peg.375, peg.475, peg.742, peg.632, peg.736, peg.918, peg.1405, peg.1263, peg.743, peg.365, peg.1235, peg.486, peg.487, peg.1252